One subsystem of SRR9274678.asm1 (Gibbons-Lab/2021_microbiome_course_data), a genome-scale metabolic model of an organism or community that the file does not name: 6 reactions and 6 genes.
The model file names no subsystems; reactions are grouped by the subsystem or pathway that their identifiers have in BiGG, VMH, KEGG or MetaCyc, so a group may be only a fragment of its pathway.

reaction | equation | compartment | EC | gene rule | PMID
A6PAG | ATP + D-Galactose => ADP + D-Galactose 6-phosphate + H+ | cytosol | - | k141_63_127 | -
A6PAG2 | ATP + Beta D-Galactose => ADP + D-Galactose 6-phosphate + H+ | cytosol | - | k141_63_127 | -
ABFPT2 | ATP + Beta-D-fructose => ADP + D-Fructose 6-phosphate + H+ | cytosol | - | - | -
D Fructose 1 phosphate D glyceraldehyde 3 phosphate lyase | D-Fructose 1-phosphate <=> Dihydroxyacetone phosphate + D-Glyceraldehyde | cytosol | 4.1.2.13 | k141_76_11 | -
Mannose 1 phosphate guanylyltransferase | GTP + H+ + D-Mannose 1-phosphate => GDP-D-mannose + Diphosphate | cytosol | 2.7.7.13 | k141_1_9 or k141_37_50 | -
D sorbitol dehydrogenase  D fructose producing | Nicotinamide adenine dinucleotide + D-Sorbitol => D-Fructose + H+ + Nicotinamide adenine dinucleotide - reduced | cytosol | 1.1.1.14, 1.1.1.15 | k141_63_13 or k141_63_9 | -

Subsystem: Fructose and mannose metabolism